bin17.mdl (vicru93/Community-scale-metabolic-modelling-in-AD): Vitamin B6 metabolism
Organism: an organism or community that the file does not name
5 reactions and 6 genes.
The model file names no subsystems; reactions are grouped by the subsystem or pathway that their identifiers have in BiGG, VMH, KEGG or MetaCyc, so a group may be only a fragment of its pathway.

- ATP + Pyridoxal → ADP + Pyridoxal phosphate + H+ in the cytosol. ATP:pyridoxal 5'-phosphotransferase (EC 2.7.1.35), encoded by bin17.fa_assembly.RAST.CDS.1650 and bin17.fa_assembly.RAST.CDS.1650_mRNA. Rhea 10227, 10225; KEGG R00174; MetaNetX MNXR103361.
- H2O + 4-(Phosphonooxy)-threonine → Phosphate + 4-Hydroxy-L-threonine in the cytosol. O-Phospho-4-hydroxy-L-threonine phospho-lyase (adding water) (EC 4.2.3.1), encoded by bin17.fa_assembly.RAST.CDS.122_mRNA and bin17.fa_assembly.RAST.CDS.2182_mRNA and bin17.fa_assembly.RAST.CDS.122 and bin17.fa_assembly.RAST.CDS.2182. Rhea 30662; KEGG R05086; MetaNetX MNXR95024.
- ATP + Pyridoxol → ADP + H+ + Pyridoxine phosphate in the cytosol. ATP:pyridoxine 5'-phosphotransferase (EC 2.7.1.35, 2.7.1.-), encoded by bin17.fa_assembly.RAST.CDS.1650 and bin17.fa_assembly.RAST.CDS.1650_mRNA. Rhea 25111, 25109; KEGG R01909; MetaNetX MNXR103362.
- ATP + PM → ADP + H+ + Pyridoxamine phosphate in the cytosol. ATP:pyridoxal 5'-phosphotransferase (EC 2.7.1.35), encoded by bin17.fa_assembly.RAST.CDS.1650 and bin17.fa_assembly.RAST.CDS.1650_mRNA. Rhea 25105, 25107; KEGG R02493; MetaNetX MNXR103357.
- L-Glutamine + Glyceraldehyde3-phosphate + D-Ribulose5-phosphate → 3 H2O + Phosphate + Pyridoxal phosphate + L-Glutamate + H+ in the cytosol. Pyridoxal 5-phosphate synthase, no gene assigned. KEGG R07456; MetaNetX MNXR103369.

Genes: bin17.fa_assembly.RAST.CDS.1650, bin17.fa_assembly.RAST.CDS.1650_mRNA, bin17.fa_assembly.RAST.CDS.122_mRNA, bin17.fa_assembly.RAST.CDS.2182_mRNA, bin17.fa_assembly.RAST.CDS.122, bin17.fa_assembly.RAST.CDS.2182